IGbbb08_BG11_FBA_withMedia (igorshribeiro/dissertacao-ufma): Glycerophospholipid metabolism
Organism: an organism or community that the file does not name
34 reactions and 8 genes.
The model file names no subsystems; reactions are grouped by the subsystem or pathway that their identifiers have in BiGG, VMH, KEGG or MetaCyc, so a group may be only a fragment of its pathway.

1. 1-tetradecanoyl-sn-glycerol 3-phosphate O-acyltransferase (n-C14:0), EC 2.3.1.51
   H+ + Myristoyl-ACP + 1-tetradecanoyl-sn-glycerol 3-phosphate → ACP + 1,2-ditetradecanoyl-sn-glycerol 3-phosphate  (cytosol)
   Genes: gene_2640 and gene_2487
   MetaNetX MNXR120588

2. CDP-diacylglycerol synthetase (n-C14:0), EC 2.7.7.41
   CTP + 1,2-ditetradecanoyl-sn-glycerol 3-phosphate → PPi + H+ + CDP-1,2-ditetradecanoylglycerol  (cytosol)
   Genes: gene_1008
   MetaNetX MNXR97155

3. Phosphatidylglycerol synthase (n-C14:0), EC 2.7.8.5
   Glycerol-3-phosphate + CDP-1,2-ditetradecanoylglycerol ⇌ CMP + Phosphatidylglycerophosphate ditetradecanoyl  (cytosol)
   Genes: gene_3442
   MetaNetX MNXR135938

4. diacylglycerol kinase (n-C14:1), EC 2.7.1.107
   ATP + 1,2-Diacyl-sn-glycerol ditetradec-7-enoyl → ADP + 1,2-ditetradec-7-enoyl-sn-glycerol 3-phosphate  (cytosol)
   Genes: gene_3879
   MetaNetX MNXR135767

5. CDP-diacylglycerol synthetase (n-C14:1), EC 2.7.7.41
   CTP + 1,2-ditetradec-7-enoyl-sn-glycerol 3-phosphate → PPi + H+ + CDP-1,2-ditetradec-7-enoylglycerol  (cytosol)
   Genes: gene_1008
   MetaNetX MNXR97156

6. Phosphatidylglycerol synthase (n-C14:1), EC 2.7.8.5
   Glycerol-3-phosphate + CDP-1,2-ditetradec-7-enoylglycerol ⇌ CMP + Phosphatidylglycerophosphate ditetradec-7-enoyl  (cytosol)
   Genes: gene_3442
   MetaNetX MNXR135939

7. sn-Glycerol-3-phosphate:NADP+ 2-oxidoreductase, EC 1.1.1.94
   NADP + Glycerol-3-phosphate ⇌ NADPH + H+ + Glycerone-phosphate  (cytosol)
   Genes: gene_48
   Rhea 11094, 11098; KEGG R00844; MetaNetX MNXR99877

8. sn-Glycerol-3-phosphate:NAD+ 2-oxidoreductase, EC 1.1.1.8, 1.1.1.94
   NAD + Glycerol-3-phosphate ⇌ NADH + H+ + Glycerone-phosphate  (cytosol)
   Genes: gene_48
   Rhea 11095; KEGG R00842; MetaNetX MNXR99876

9. diacylglycerol kinase (n-C18:1), EC 2.7.1.107
   ATP + 1,2-Diacyl-sn-glycerol dioctadec-11-enoyl ⇌ ADP + 1,2-dioctadec-11-enoyl-sn-glycerol 3-phosphate  (cytosol)
   Genes: gene_3879
   MetaNetX MNXR135771

10. CDP-diacylglycerol synthetase (n-C18:1), EC 2.7.7.41
   CTP + 1,2-dioctadec-11-enoyl-sn-glycerol 3-phosphate → PPi + H+ + CDP-1,2-dioctadec-11-enoylglycerol  (cytosol)
   Genes: gene_1008
   MetaNetX MNXR97161

11. Phosphatidylglycerol synthase (n-C18:1), EC 2.7.8.5
   Glycerol-3-phosphate + CDP-1,2-dioctadec-11-enoylglycerol ⇌ CMP + Phosphatidylglycerophosphate dioctadec-11-enoyl  (cytosol)
   Genes: gene_3442
   MetaNetX MNXR135940

12. diacylglycerol kinase (n-C16:0), EC 2.7.1.107
   ATP + 1,2-Diacyl-sn-glycerol dihexadecanoyl → ADP + 1,2-dihexadecanoyl-sn-glycerol 3-phosphate  (cytosol)
   Genes: gene_3879
   MetaNetX MNXR135768

13. CDP-diacylglycerol synthetase (n-C16:0), EC 2.7.7.41
   CTP + 1,2-dihexadecanoyl-sn-glycerol 3-phosphate → PPi + H+ + CDP-1,2-dihexadecanoylglycerol  (cytosol)
   Genes: gene_1008
   MetaNetX MNXR97157

14. Phosphatidylglycerol synthase (n-C16:0), EC 2.7.8.5
   Glycerol-3-phosphate + CDP-1,2-dihexadecanoylglycerol ⇌ CMP + Phosphatidylglycerophosphate dihexadecanoyl  (cytosol)
   Genes: gene_3442
   MetaNetX MNXR102592

15. apolipoprotein N-acyltransferase (phosphatidylethanolamine, periplasm)
   applipoprotein + phosphatidylethanolamine dihexadecanoyl ⇌ H+ + Lipoprotein + 2-Acyl-sn-glycero-3-phosphoethanolamine (n-C16:0)  (cytosol)
   Genes: gene_1562
   MetaNetX MNXR95782

16. apolipoprotein N-acyltransferase (phosphatidylglycerol, periplasm)
   applipoprotein + Phosphatidylglycerol dihexadecanoyl ⇌ H+ + Lipoprotein + 2-Acyl-sn-glycero-3-phosphoglycerol hexadecanoyl  (cytosol)
   Genes: gene_1562
   MetaNetX MNXR135731

17. glycerol-3-phosphate acyltransferase (C12:0), EC 2.3.1.15
   Glycerol-3-phosphate + Dodecanoyl-ACP → ACP + 1-dodecanoyl-sn-glycerol 3-phosphate  (cytosol)
   Genes: gene_2218
   MetaNetX MNXR135825

18. diacylglycerol kinase (n-C18:0), EC 2.7.1.107
   ATP + 1,2-Diacyl-sn-glycerol dioctadecanoyl → ADP + 1,2-dioctadecanoyl-sn-glycerol 3-phosphate  (cytosol)
   Genes: gene_3879
   MetaNetX MNXR135770

19. CDP-diacylglycerol synthetase (n-C18:0), EC 2.7.7.41
   CTP + 1,2-dioctadecanoyl-sn-glycerol 3-phosphate → PPi + H+ + CDP-1,2-dioctadecanoylglycerol  (cytosol)
   Genes: gene_1008
   MetaNetX MNXR97160

20. Phosphatidylglycerol synthase (n-C18:0), EC 2.7.8.5
   Glycerol-3-phosphate + CDP-1,2-dioctadecanoylglycerol ⇌ CMP + Phosphatidylglycerophosphate dioctadecanoyl  (cytosol)
   Genes: gene_3442
   MetaNetX MNXR102595

21. Phosphatidylserine syntase (n-C18:0), EC 2.7.8.8
   CDP-1,2-dioctadecanoylglycerol + L-Serine → 2 H+ + phosphatidylserine dioctadecanoyl + CMP  (cytosol)
   MetaNetX MNXR103271

22. Phosphatidylserine decarboxylase (n-C18:0), EC 4.1.1.65
   2 H+ + phosphatidylserine dioctadecanoyl → phosphatidylethanolamine dioctadecanoyl + CO2  (cytosol)
   MetaNetX MNXR103234

23. cardiolipin hydrolase (periplasm, n-C18:0)
   Phosphatidylglycerol dioctadecanoyl + 1,2-dioctadecanoyl-sn-glycerol 3-phosphate → cardiolipin tetraoctadecanoyl + H2O  (cytosol)
   MetaNetX MNXR135748

24. cardiolipin synthase (periplasmic, n-C18:0)
   cardiolipin tetraoctadecanoyl + Glycerol → 2 Phosphatidylglycerol dioctadecanoyl  (cytosol)
   MetaNetX MNXR135754

25. 1-octadec-7-enoyl-sn-glycerol 3-phosphate O-acyltransferase (n-C18:1), EC 2.3.1.51
   H+ + Octadecenoyl-ACP + 1-octadec-11-enoyl-sn-glycerol 3-phosphate → ACP + 1,2-dioctadec-11-enoyl-sn-glycerol 3-phosphate  (cytosol)
   Genes: gene_2640 and gene_2487
   MetaNetX MNXR135729

26. glycerol-3-phosphate acyltransferase (C14:1), EC 2.3.1.15
   2 H+ + Glycerol-3-phosphate + Tetradecenoyl-ACP → ACP + 1-tetradec-7-enoyl-sn-glycerol 3-phosphate  (cytosol)
   Genes: gene_2218
   MetaNetX MNXR135826

27. diacylglycerol kinase (n-C12:0), EC 2.7.1.107
   ATP + 1,2-Diacyl-sn-glycerol didodecanoyl → ADP + 1,2-didodecanoyl-sn-glycerol 3-phosphate  (cytosol)
   Genes: gene_3879
   MetaNetX MNXR135765

28. CDP-diacylglycerol synthetase (n-C12:0), EC 2.7.7.41
   CTP + 1,2-didodecanoyl-sn-glycerol 3-phosphate → PPi + H+ + CDP-1,2-didodecanoylglycerol  (cytosol)
   Genes: gene_1008
   MetaNetX MNXR97154

29. Phosphatidylglycerol synthase (n-C12:0), EC 2.7.8.5
   Glycerol-3-phosphate + CDP-1,2-didodecanoylglycerol ⇌ CMP + Phosphatidylglycerophosphate didodecanoyl  (cytosol)
   Genes: gene_3442
   MetaNetX MNXR135937

30. glycerol-3-phosphate acyltransferase (C16:0), EC 2.3.1.15
   2 H+ + Glycerol-3-phosphate + Palmitoyl-ACP → ACP + 1-hexadecanoyl-sn-glycerol 3-phosphate  (cytosol)
   Genes: gene_2218
   MetaNetX MNXR135827

31. diacylglycerol kinase (n-C14:0), EC 2.7.1.107
   ATP + 1,2-Diacyl-sn-glycerol ditetradecanoyl → ADP + 1,2-ditetradecanoyl-sn-glycerol 3-phosphate  (cytosol)
   Genes: gene_3879
   MetaNetX MNXR135766

32. diacylglycerol kinase (n-C16:1), EC 2.7.1.107
   ATP + 1,2-Diacyl-sn-glycerol dihexadec-9-enoyl → ADP + 1,2-dihexadec-9-enoyl-sn-glycerol 3-phosphate  (cytosol)
   Genes: gene_3879
   MetaNetX MNXR135769

33. CDP-diacylglycerol synthetase (n-C16:1), EC 2.7.7.41
   CTP + 1,2-dihexadec-9-enoyl-sn-glycerol 3-phosphate → PPi + H+ + CDP-1,2-dihexadec-9-enoylglycerol  (cytosol)
   Genes: gene_1008
   MetaNetX MNXR97159

34. Phosphatidylglycerol synthase (n-C16:1), EC 2.7.8.5
   Glycerol-3-phosphate + CDP-1,2-dihexadec-9-enoylglycerol ⇌ CMP + Phosphatidylglycerophosphate dihexadec-9-enoyl  (cytosol)
   Genes: gene_3442
   MetaNetX MNXR102594